Butanoate metabolism in Staphylococcus aureus M0221
Subsystem of AGORA2 Staphylococcus aureus M0221, a genome-scale metabolic model of Staphylococcus aureus M0221, version 2.01. It holds 5 reactions and 5 genes.

reaction | equation | compartment | EC | gene rule | PMID
acetolactate decarboxylase | (S)-2-Acetolactate + H+ => (R)-Acetoin + CO2 | cytosol | 4.1.1.5 | SY3_RS07625 or SY3_RS05700 | -
acetoin dehydrogenase complex | (R)-Acetoin + CoA + NAD+ <=> Acetaldehyde + Acetyl-CoA + H+ + NADH | cytosol | 2.3.1.190 | - | -
R R butanediol dehydrogenase | R R 2 3 Butanediol + NAD+ <=> (R)-Acetoin + H+ + NADH | cytosol | 1.1.1.4 | SY3_RS08715 | -
acyl-CoA dehydrogenase (butanoyl-CoA) | crotonoyl-CoA(4-) + H+ + NADH <=> Butanoyl-CoA + NAD+ | cytosol | 1.3.8.1 | SY3_RS08955 or SY3_RS06075 | -
acyl-CoA dehydrogenase (hexanoyl-CoA) | H+ + trans-Hex-2-enoyl-CoA + NADH <=> Hexanoyl-CoA (n-C6:0CoA) + NAD+ | cytosol | 1.3.8.1 | SY3_RS08955 or SY3_RS06075 | -